# De Novo Triacylglycerol Biosynthesis TG(8:0/18:0/i-19:0) (SMP0106473, PW107514)

Organism: Rattus norvegicus
Category: Metabolic

## Summary
A triglyceride (TG, triacylglycerol, TAG, or triacylglyceride) is an ester derived from glycerol and three fatty acids. Triglycerides are the main constituents of body fat in humans and other animals, as well as vegetable fat. They are also present in the blood to enable the bidirectional transference of adipose fat and blood glucose from the liver, and are a major component of human skin oils (Wikipedia). De novo biosynthesis of triglycerides is also known as the phosphatidic acid pathway, and it is mainly associated with the liver and adipose tissue. All membrane-localized enzymes are coloured dark green in the image. First, dihydroxyacetone phosphate (or glycerone phosphate) from glycolysis is used by the cytosolic enzyme glycerol-3-phosphate dehydrogenase [NAD(+)] to synthesize sn-glycerol 3-phosphate. Second, the mitochondrial outer membrane enzyme glycerol-3-phosphate acyltransferase esterifies an acyl-group to the sn-1 position of sn-glycerol 3-phosphate to form 1-acyl-sn-glycerol 3-phosphate (lysophosphatidic acid or LPA). The next three steps are localized to the endoplasmic reticulum membrane. The enzyme 1-acyl-sn-glycerol-3-phosphate acyltransferase converts LPA into phosphatidic acid (1,2-diacyl-sn-glycerol 3-phosphate) by esterifying an acyl-group to the sn-2 position of the glycerol backbone. Next, magnesium-dependent phosphatidate phosphatase catalyzes the conversion of phosphatidic acid into diacylglycerol. Last, the enzyme diacylglycerol O-acyltransferase synthesizes triacylglycerol from diacylglycerol and a fatty acyl-CoA.

## Reactions and transport
1. NADH + Dihydroxyacetone phosphate + Hydrogen Ion => NAD + Glycerol 3-phosphate; catalysed by Glycerol-3-phosphate dehydrogenase [NAD(+)], cytoplasmic (Gpd1l)
2. Octanoyl-CoA + Glycerol 3-phosphate => Coenzyme A + LPA(8:0/0:0); catalysed by Glycerol-3-phosphate acyltransferase 2, mitochondrial (Gpat2)
3. Transport: LPA(8:0/0:0) [Mitochondrial Outer Membrane] => LPA(8:0/0:0) [Endoplasmic Reticulum Membrane]
4. LPA(8:0/0:0) + Stearoyl-CoA => Coenzyme A + PA(8:0/18:0); catalysed by 1-acylglycerol-3-phosphate O-acyltransferase 1
5. Water + PA(8:0/18:0) => DG(8:0/18:0/0:0) + Phosphate; catalysed by Lipin 2
6. DG(8:0/18:0/0:0) + Isononadecanoyl-CoA => Coenzyme A + TG(8:0/18:0/i-19:0); catalysed by Diacylglycerol O-acyltransferase (Dgat1)

## Linked pathways
Glycolysis via Dihydroxyacetone phosphate

## Proteins
Glycerol-3-phosphate dehydrogenase [NAD(+)] (Gpd1l, D3ZAP9); Glycerol-3-phosphate acyltransferase 2, mitochondrial (Gpat2, D3ZI76); 1-acylglycerol-3-phosphate O-acyltransferase 1; Lipin 2; Diacylglycerol O-acyltransferase 1 (Dgat1, Q9ERM3)

## Metabolites
Coenzyme A; DG(8:0/18:0/0:0); Dihydroxyacetone phosphate; Glycerol 3-phosphate; Hydrogen Ion; Isononadecanoyl-CoA; LPA(8:0/0:0); NAD; NADH; Octanoyl-CoA; PA(8:0/18:0); Phosphate; Stearoyl-CoA; TG(8:0/18:0/i-19:0); Water